A KEGG organism pathway
Organism: Cellulosilyticum lentocellum (Prokaryotes > Bacteria > Clostridia > Cellulosilyticum) (part 2 of 6)
Projected from a reference pathway through KEGG orthologs, so not all of it need apply to this organism.

[Reaction sequence 11]
3) alpha-D-Glucosamine 1-phosphate <=> N-Acetyl-alpha-D-glucosamine 1-phosphate. Acetyl-CoA + alpha-D-Glucosamine 1-phosphate <=> CoA + N-Acetyl-alpha-D-glucosamine 1-phosphate (R05332, EC 2.3.1.157). Catalysed by bifunctional UDP-N-acetylglucosamine pyrophosphorylase / glucosamine-1-phosphate N-acetyltransferase: Clole_1100.
4) N-Acetyl-alpha-D-glucosamine 1-phosphate <=> UDP-N-acetyl-alpha-D-glucosamine. UTP + N-Acetyl-alpha-D-glucosamine 1-phosphate <=> Diphosphate + UDP-N-acetyl-alpha-D-glucosamine (R00416, EC 2.7.7.23). Catalysed by bifunctional UDP-N-acetylglucosamine pyrophosphorylase / glucosamine-1-phosphate N-acetyltransferase: Clole_1100.
5) UDP-N-acetyl-alpha-D-glucosamine <=> UDP-N-acetyl-3-(1-carboxyvinyl)-D-glucosamine. Phosphoenolpyruvate + UDP-N-acetyl-alpha-D-glucosamine <=> UDP-N-acetyl-3-(1-carboxyvinyl)-D-glucosamine + Orthophosphate (R00660, EC 2.5.1.7). Catalysed by UDP-N-acetylglucosamine 1-carboxyvinyltransferase: Clole_2329, Clole_3771.
6) UDP-N-acetyl-3-(1-carboxyvinyl)-D-glucosamine <=> UDP-N-acetylmuramate. UDP-N-acetylmuramate + NAD+ <=> UDP-N-acetyl-3-(1-carboxyvinyl)-D-glucosamine + NADH + H+ (R03191, EC 1.3.1.98). Catalysed by UDP-N-acetylmuramate dehydrogenase: Clole_2926. Alternatively: UDP-N-acetylmuramate + NADP+ <=> UDP-N-acetyl-3-(1-carboxyvinyl)-D-glucosamine + NADPH + H+ (R03192, EC 1.3.1.98). Catalysed by UDP-N-acetylmuramate dehydrogenase: Clole_2926.

[Reaction sequence 12]
1) Chorismate <=> Anthranilate. Chorismate + Ammonia <=> Anthranilate + Pyruvate + H2O (R00985, EC 4.1.3.27). Catalysed by anthranilate synthase component I: Clole_0701; anthranilate synthase component II: Clole_0702. Alternatively: Chorismate + L-Glutamine <=> Anthranilate + Pyruvate + L-Glutamate (R00986, EC 4.1.3.27). Catalysed by anthranilate synthase component I: Clole_0701; anthranilate synthase component II: Clole_0702.
2) Anthranilate <=> N-(5-Phospho-D-ribosyl)anthranilate. N-(5-Phospho-D-ribosyl)anthranilate + Diphosphate <=> Anthranilate + 5-Phospho-alpha-D-ribose 1-diphosphate (R01073, EC 2.4.2.18). Catalysed by anthranilate phosphoribosyltransferase: Clole_0703.
3) N-(5-Phospho-D-ribosyl)anthranilate <=> 1-(2-Carboxyphenylamino)-1-deoxy-D-ribulose 5-phosphate (R03509, EC 5.3.1.24). Catalysed by phosphoribosylanthranilate isomerase: Clole_0705.
4) 1-(2-Carboxyphenylamino)-1-deoxy-D-ribulose 5-phosphate <=> Indoleglycerol phosphate. 1-(2-Carboxyphenylamino)-1-deoxy-D-ribulose 5-phosphate <=> Indoleglycerol phosphate + CO2 + H2O (R03508, EC 4.1.1.48). Catalysed by indole-3-glycerol phosphate synthase: Clole_0704.
5) Indoleglycerol phosphate <=> L-Tryptophan. L-Serine + Indoleglycerol phosphate <=> L-Tryptophan + D-Glyceraldehyde 3-phosphate + H2O (R02722, EC 4.2.1.20). Catalysed by tryptophan synthase alpha chain: Clole_0707; tryptophan synthase beta chain: Clole_0706, Clole_3906.

[Reaction sequence 13]
1) L-Aspartate <=> 4-Phospho-L-aspartate. Reaction R00480 (Clole_1612, Clole_2153), as in step 1 of reaction sequence 7.
2) 4-Phospho-L-aspartate <=> L-Aspartate 4-semialdehyde. Reaction R02291 (Clole_0587, Clole_4226), as in step 2 of reaction sequence 7.
3) L-Aspartate 4-semialdehyde <=> L-Homoserine. L-Homoserine + NAD+ <=> L-Aspartate 4-semialdehyde + NADH + H+ (R01773, EC 1.1.1.3). Catalysed by homoserine dehydrogenase: Clole_1610. Alternatively: L-Homoserine + NADP+ <=> L-Aspartate 4-semialdehyde + NADPH + H+ (R01775, EC 1.1.1.3). Catalysed by homoserine dehydrogenase: Clole_1610.
4) L-Homoserine <=> O-Phospho-L-homoserine. ATP + L-Homoserine <=> ADP + O-Phospho-L-homoserine (R01771, EC 2.7.1.39). Catalysed by homoserine kinase: Clole_1613.
5) O-Phospho-L-homoserine <=> L-Threonine. O-Phospho-L-homoserine + H2O <=> L-Threonine + Orthophosphate (R01466, EC 4.2.3.1). Catalysed by threonine synthase: Clole_1355.

[Reaction sequence 14]
1) UDP <=> dUDP. Reaction R02018 (Clole_3131, Clole_3130), as in step 7 of reaction sequence 8.
2) dUDP <=> dUTP. Reaction R02331 (Clole_0441), as in step 8 of reaction sequence 8.
3) dUTP <=> dUMP. dUTP + H2O <=> dUMP + Diphosphate (R02100, EC 3.6.1.23). Catalysed by dUTP diphosphatase: Clole_2019.
4) dUMP <=> dTMP. 5,10-Methylenetetrahydrofolate + dUMP + NADPH + H+ <=> Tetrahydrofolate + dTMP + NADP+ (R06613, EC 2.1.1.148). Catalysed by thymidylate synthase (FAD): Clole_0609.
5) dTMP <=> dTDP. ATP + dTMP <=> ADP + dTDP (R02094, EC 2.7.4.9). Catalysed by dTMP kinase: Clole_3030.
6) dTDP <=> dTTP. ATP + dTDP <=> ADP + dTTP (R02093, EC 2.7.4.6). Catalysed by nucleoside-diphosphate kinase: Clole_0441.

[Reaction sequence 15]
1) L-Glutamate <=> N-Acetyl-L-glutamate. Acetyl-CoA + L-Glutamate <=> CoA + N-Acetyl-L-glutamate (R00259, EC 2.3.1.1). Catalysed by glutamate N-acetyltransferase / amino-acid N-acetyltransferase: Clole_1391.
2) N-Acetyl-L-glutamate <=> N-Acetyl-L-glutamate 5-phosphate. ATP + N-Acetyl-L-glutamate <=> ADP + N-Acetyl-L-glutamate 5-phosphate (R02649, EC 2.7.2.8). Catalysed by acetylglutamate kinase: Clole_1392.
3) N-Acetyl-L-glutamate 5-phosphate <=> N-Acetyl-L-glutamate 5-semialdehyde. N-Acetyl-L-glutamate 5-semialdehyde + Orthophosphate + NADP+ <=> N-Acetyl-L-glutamate 5-phosphate + NADPH + H+ (R03443, EC 1.2.1.38). Catalysed by N-acetyl-gamma-glutamyl-phosphate reductase: Clole_3850.
4) N-Acetyl-L-glutamate 5-semialdehyde <=> N-Acetylornithine. N-Acetylornithine + 2-Oxoglutarate <=> N-Acetyl-L-glutamate 5-semialdehyde + L-Glutamate (R02283, EC 2.6.1.11). Catalysed by acetylornithine/N-succinyldiaminopimelate aminotransferase: Clole_1393.
5) N-Acetylornithine <=> L-Ornithine. N-Acetylornithine + L-Glutamate <=> L-Ornithine + N-Acetyl-L-glutamate (R02282, EC 2.3.1.35). Catalysed by glutamate N-acetyltransferase / amino-acid N-acetyltransferase: Clole_1391.

[Reaction sequence 16]
1) IMP <=> Xanthosine 5'-phosphate. IMP + NAD+ + H2O <=> Xanthosine 5'-phosphate + NADH + H+ (R01130, EC 1.1.1.205). Catalysed by IMP dehydrogenase: Clole_3329, Clole_4236.
2) Xanthosine 5'-phosphate <=> GMP. ATP + Xanthosine 5'-phosphate + Ammonia <=> AMP + Diphosphate + GMP (R01230, EC 6.3.5.2). Catalysed by GMP synthase (glutamine-hydrolysing): Clole_3328. Alternatively: ATP + Xanthosine 5'-phosphate + L-Glutamine + H2O <=> AMP + Diphosphate + GMP + L-Glutamate (R01231, EC 6.3.5.2). Catalysed by GMP synthase (glutamine-hydrolysing): Clole_3328.
3) GMP <=> GDP. ATP + GMP <=> ADP + GDP (R00332, EC 2.7.4.8). Catalysed by guanylate kinase: Clole_1770.
4) GDP <=> GTP. ATP + GDP <=> ADP + GTP (R00330, EC 2.7.4.6). Catalysed by nucleoside-diphosphate kinase: Clole_0441.

[Reaction sequence 17]
1) UMP <=> UDP. ATP + UMP <=> ADP + UDP (R00158, EC 2.7.4.22). Catalysed by uridylate kinase: Clole_2425.
2) UDP <=> UTP. ATP + UDP <=> ADP + UTP (R00156, EC 2.7.4.6). Catalysed by nucleoside-diphosphate kinase: Clole_0441.
3) UTP <=> CTP. ATP + UTP + Ammonia <=> ADP + Orthophosphate + CTP (R00571, EC 6.3.4.2). Catalysed by CTP synthase: Clole_1051. Alternatively: ATP + UTP + L-Glutamine + H2O <=> ADP + Orthophosphate + CTP + L-Glutamate (R00573, EC 6.3.4.2). Catalysed by CTP synthase: Clole_1051.
4) CTP <=> CDP. ATP + CDP <=> ADP + CTP (R00570, EC 2.7.4.6). Catalysed by nucleoside-diphosphate kinase: Clole_0441.

[Reaction sequence 18]
1) D-Glucuronate <=> D-Fructuronate (R01482, EC 5.3.1.12). Catalysed by glucuronate isomerase: Clole_1214.
2) D-Fructuronate <=> D-Mannonate. D-Mannonate + NAD+ <=> D-Fructuronate + NADH + H+ (R02454, EC 1.1.1.57). Catalysed by fructuronate reductase: Clole_0561.
3) D-Mannonate <=> 2-Dehydro-3-deoxy-D-gluconate. D-Mannonate <=> 2-Dehydro-3-deoxy-D-gluconate + H2O (R05606, EC 4.2.1.8). Catalysed by mannonate dehydratase: Clole_0560.
4) 2-Dehydro-3-deoxy-D-gluconate <=> 2-Dehydro-3-deoxy-6-phospho-D-gluconate. ATP + 2-Dehydro-3-deoxy-D-gluconate <=> ADP + 2-Dehydro-3-deoxy-6-phospho-D-gluconate (R01541, EC 2.7.1.45). Catalysed by 2-dehydro-3-deoxygluconokinase: Clole_3855, Clole_3856.
5) 2-Dehydro-3-deoxy-6-phospho-D-gluconate <=> Pyruvate + D-Glyceraldehyde 3-phosphate. 2-Dehydro-3-deoxy-6-phospho-D-gluconate <=> D-Glyceraldehyde 3-phosphate + Pyruvate (R05605, EC 4.1.2.14). Catalysed by 2-dehydro-3-deoxyphosphogluconate aldolase / (4S)-4-hydroxy-2-oxoglutarate aldolase: Clole_3857.

[Reaction sequence 19]
1) Oxaloacetate + Acetyl-CoA <=> Citrate. Citrate + CoA <=> Acetyl-CoA + H2O + Oxaloacetate (R00351, EC 2.3.3.1, 2.3.3.3). Catalysed by citrate synthase: Clole_1766; citrate (Re)-synthase: Clole_1325.
2) Citrate <=> Isocitrate. Citrate <=> cis-Aconitate + H2O (R01325, EC 4.2.1.3). Catalysed by aconitate hydratase: Clole_3688. Then: Isocitrate <=> cis-Aconitate + H2O (R01900, EC 4.2.1.3). Catalysed by aconitate hydratase: Clole_3688. Alternatively: Citrate <=> Isocitrate (R01324, EC 4.2.1.3). Catalysed by aconitate hydratase: Clole_3688.
3) Isocitrate <=> 2-Oxoglutarate. Isocitrate + NAD+ <=> 2-Oxoglutarate + CO2 + NADH + H+ (R00709, EC 1.1.1.41). Catalysed by isocitrate dehydrogenase (NAD+): Clole_1326.

[Reaction sequence 20]
1) L-Aspartate <=> Iminoaspartate. L-Aspartate + Oxygen <=> Iminoaspartate + Hydrogen peroxide (R00481, EC 1.4.3.16). Catalysed by L-aspartate oxidase: Clole_1592.
2) Iminoaspartate <=> Quinolinate. Quinolinate + 2 H2O + Orthophosphate <=> Iminoaspartate + Glycerone phosphate (R04292, EC 2.5.1.72). Catalysed by quinolinate synthase: Clole_1591.
3) Quinolinate <=> Nicotinate D-ribonucleotide. Nicotinate D-ribonucleotide + Diphosphate + CO2 <=> Quinolinate + 5-Phospho-alpha-D-ribose 1-diphosphate (R03348, EC 2.4.2.19). Catalysed by nicotinate-nucleotide pyrophosphorylase (carboxylating): Clole_1593.
4) Nicotinate D-ribonucleotide <=> Deamino-NAD+. ATP + Nicotinate D-ribonucleotide <=> Diphosphate + Deamino-NAD+ (R03005, EC 2.7.7.1, 2.7.7.18). Catalysed by nicotinate-nucleotide adenylyltransferase: Clole_2112; HTH-type transcriptional regulator, transcriptional repressor of NAD biosynthesis genes: Clole_3928.
5) Deamino-NAD+ <=> NAD+. ATP + Deamino-NAD+ + L-Glutamine + H2O <=> AMP + Diphosphate + NAD+ + L-Glutamate (R00257, EC 6.3.5.1). Catalysed by NAD+ synthase (glutamine-hydrolysing): Clole_1543, Clole_2237.

[Reaction sequence 21]
1) D-Fructose 6-phosphate + D-Glyceraldehyde 3-phosphate <=> D-Erythrose 4-phosphate + D-Xylulose 5-phosphate (R01067, EC 2.2.1.1). Catalysed by transketolase: Clole_0569, Clole_3482.
2) D-Erythrose 4-phosphate + D-Fructose 6-phosphate <=> Sedoheptulose 7-phosphate + D-Glyceraldehyde 3-phosphate. Sedoheptulose 7-phosphate + D-Glyceraldehyde 3-phosphate <=> D-Erythrose 4-phosphate + D-Fructose 6-phosphate (R08575, EC 2.2.1.2). Catalysed by transaldolase: Clole_0568.
3) Sedoheptulose 7-phosphate + D-Glyceraldehyde 3-phosphate <=> D-Ribose 5-phosphate + D-Xylulose 5-phosphate (R01641, EC 2.2.1.1). Catalysed by transketolase: Clole_0569, Clole_3482.
4) D-Xylulose 5-phosphate <=> D-Ribulose 5-phosphate. D-Ribulose 5-phosphate <=> D-Xylulose 5-phosphate (R01529, EC 5.1.3.1). Catalysed by ribulose-phosphate 3-epimerase: Clole_1781.
5) D-Ribulose 5-phosphate <=> D-Ribose 5-phosphate. D-Ribose 5-phosphate <=> D-Ribulose 5-phosphate (R01056, EC 5.3.1.6). Catalysed by ribose 5-phosphate isomerase B: Clole_3683.

[Reaction sequence 22]
1) Pantothenate <=> D-4'-Phosphopantothenate. ATP + Pantothenate <=> ADP + D-4'-Phosphopantothenate (R03018, EC 2.7.1.33). Catalysed by type III pantothenate kinase: Clole_3377.
2) D-4'-Phosphopantothenate <=> (R)-4'-Phosphopantothenoyl-L-cysteine. CTP + D-4'-Phosphopantothenate + L-Cysteine <=> CMP + Diphosphate + (R)-4'-Phosphopantothenoyl-L-cysteine (R04231, EC 6.3.2.5). Catalysed by phosphopantothenoylcysteine decarboxylase / phosphopantothenate---cysteine ligase: Clole_3378.
3) (R)-4'-Phosphopantothenoyl-L-cysteine <=> Pantetheine 4'-phosphate. (R)-4'-Phosphopantothenoyl-L-cysteine <=> Pantetheine 4'-phosphate + CO2 (R03269, EC 4.1.1.36). Catalysed by phosphopantothenoylcysteine decarboxylase / phosphopantothenate---cysteine ligase: Clole_3378.
4) Pantetheine 4'-phosphate <=> Dephospho-CoA. ATP + Pantetheine 4'-phosphate <=> Diphosphate + Dephospho-CoA (R03035, EC 2.7.7.3). Catalysed by pantetheine-phosphate adenylyltransferase: Clole_1788.
5) Dephospho-CoA <=> CoA. ATP + Dephospho-CoA <=> ADP + CoA (R00130, EC 2.7.1.24). Catalysed by dephospho-CoA kinase: Clole_2064.

[Reaction sequence 23]
1) D-Galacturonate <=> D-Tagaturonate (R01983, EC 5.3.1.12). Catalysed by glucuronate isomerase: Clole_1214.
2) D-Tagaturonate <=> D-Altronate. D-Altronate + NAD+ <=> D-Tagaturonate + NADH + H+ (R02555, EC 1.1.1.58). Catalysed by tagaturonate reductase: Clole_1216.
3) D-Altronate <=> 2-Dehydro-3-deoxy-D-gluconate. D-Altronate <=> 2-Dehydro-3-deoxy-D-gluconate + H2O (R01540, EC 4.2.1.7). Catalysed by altronate hydrolase: Clole_1217.
4) 2-Dehydro-3-deoxy-D-gluconate <=> 2-Dehydro-3-deoxy-6-phospho-D-gluconate. Reaction R01541 (Clole_3855, Clole_3856), as in step 4 of reaction sequence 18.
5) 2-Dehydro-3-deoxy-6-phospho-D-gluconate <=> Pyruvate + D-Glyceraldehyde 3-phosphate. Reaction R05605 (Clole_3857), as in step 5 of reaction sequence 18.

[Reaction sequence 24]
1) IMP <=> N6-(1,2-Dicarboxyethyl)-AMP. GTP + IMP + L-Aspartate <=> GDP + Orthophosphate + N6-(1,2-Dicarboxyethyl)-AMP (R01135, EC 6.3.4.4). Catalysed by adenylosuccinate synthase: Clole_1086.
2) N6-(1,2-Dicarboxyethyl)-AMP <=> AMP. N6-(1,2-Dicarboxyethyl)-AMP <=> Fumarate + AMP (R01083, EC 4.3.2.2). Catalysed by adenylosuccinate lyase: Clole_2465.
3) AMP <=> ADP. ATP + AMP <=> 2 ADP (R00127, EC 2.7.4.3). Catalysed by adenylate kinase: Clole_3525.
4) ADP <=> ATP. ATP + NDP <=> ADP + Nucleoside triphosphate (R00331, EC 2.7.4.6). Catalysed by nucleoside-diphosphate kinase: Clole_0441.

[Reaction sequence 25]
1) L-Arginine <=> Agmatine. L-Arginine <=> Agmatine + CO2 (R00566, EC 4.1.1.19). Catalysed by arginine decarboxylase: Clole_1551.
2) Agmatine <=> Putrescine. Agmatine + H2O <=> Putrescine + Urea (R01157, EC 3.5.3.11). Catalysed by agmatinase: Clole_1383.
3) New starting compound: S-Adenosyl-L-methionine <=> S-Adenosylmethioninamine. S-Adenosyl-L-methionine + H+ <=> S-Adenosylmethioninamine + CO2 (R00178, EC 4.1.1.50). Catalysed by S-adenosylmethionine decarboxylase: Clole_1385.
4) S-Adenosylmethioninamine + Putrescine <=> Spermidine. S-Adenosylmethioninamine + Putrescine <=> 5'-Methylthioadenosine + Spermidine (R01920, EC 2.5.1.16). Catalysed by spermidine synthase: Clole_1384, Clole_1552.

[Reaction sequence 26]
1) Tetrahydrofolate <=> 5,10-Methylenetetrahydrofolate. 5,10-Methylenetetrahydrofolate + Glycine + H2O <=> Tetrahydrofolate + L-Serine (R00945, EC 2.1.2.1). Catalysed by glycine hydroxymethyltransferase: Clole_1269.
2) 5,10-Methylenetetrahydrofolate <=> 5,10-Methenyltetrahydrofolate. 5,10-Methylenetetrahydrofolate + NADP+ <=> 5,10-Methenyltetrahydrofolate + NADPH (R01220, EC 1.5.1.5). Catalysed by methylenetetrahydrofolate dehydrogenase (NADP+) / methenyltetrahydrofolate cyclohydrolase: Clole_2158.
3) 5,10-Methenyltetrahydrofolate <=> 10-Formyltetrahydrofolate. 5,10-Methenyltetrahydrofolate + H2O <=> 10-Formyltetrahydrofolate + H+ (R01655, EC 3.5.4.9). Catalysed by methylenetetrahydrofolate dehydrogenase (NADP+) / methenyltetrahydrofolate cyclohydrolase: Clole_2158.
4) 10-Formyltetrahydrofolate <=> Tetrahydrofolate. Tetrahydrofolate + Formate + ATP <=> ADP + Orthophosphate + 10-Formyltetrahydrofolate (R00943, EC 6.3.4.3). Catalysed by formate--tetrahydrofolate ligase: Clole_2157.

[Reaction sequence 27]
1) D-Galactose <=> alpha-D-Galactose (R10619, EC 5.1.3.3). Catalysed by aldose 1-epimerase: Clole_0530, Clole_2965.
2) alpha-D-Galactose <=> alpha-D-Galactose 1-phosphate. ATP + alpha-D-Galactose <=> ADP + alpha-D-Galactose 1-phosphate (R01092, EC 2.7.1.6). Catalysed by galactokinase: Clole_2967.
3) alpha-D-Galactose 1-phosphate + UDP-glucose <=> UDP-alpha-D-galactose + D-Glucose 1-phosphate. UDP-glucose + alpha-D-Galactose 1-phosphate <=> D-Glucose 1-phosphate + UDP-alpha-D-galactose (R00955, EC 2.7.7.12). Catalysed by UDPglucose--hexose-1-phosphate uridylyltransferase: Clole_2066, Clole_2969.
4) UDP-alpha-D-galactose <=> UDP-glucose. UDP-glucose <=> UDP-alpha-D-galactose (R00291, EC 5.1.3.2). Catalysed by UDP-glucose 4-epimerase: Clole_1711, Clole_1713, Clole_2968.

[Reaction sequence 28 (genes listed for only part of it)]
1) Acetyl-CoA <=> Malonyl-CoA. ATP + Acetyl-CoA + HCO3- <=> ADP + Orthophosphate + Malonyl-CoA (R00742, EC 6.4.1.2). Catalysed by acetyl-CoA carboxylase, biotin carboxylase subunit: Clole_3047; acetyl-CoA carboxylase carboxyl transferase subunit alpha: Clole_3045; acetyl-CoA carboxylase carboxyl transferase subunit beta: Clole_3046; acetyl-CoA carboxylase biotin carboxyl carrier protein: Clole_3049.
2) Malonyl-CoA <=> Malonyl-[acyl-carrier protein]. Malonyl-CoA + Acyl-carrier protein <=> CoA + Malonyl-[acyl-carrier protein] (R01626, EC 2.3.1.39). Catalysed by [acyl-carrier-protein] S-malonyltransferase: Clole_3052.
3) From the substrate of step 1: Acetyl-CoA <=> Acetyl-[acyl-carrier protein]. Reaction R01624. No gene is listed for this step.
4) Acetyl-[acyl-carrier protein] + Malonyl-[acyl-carrier protein] <=> Acetoacetyl-[acp]. Reaction R04355 (Clole_3050), as in step 1 of reaction sequence 1.
- Alternative to steps 3-4: Acetyl-CoA + Malonyl-[acyl-carrier protein] <=> Acetoacetyl-[acp]. Acetyl-CoA + Malonyl-[acyl-carrier protein] <=> Acetoacetyl-[acp] + CoA + CO2 (R10707, EC 2.3.1.180). Catalysed by 3-oxoacyl-[acyl-carrier-protein] synthase III: Clole_3055, Clole_3652.

[Reaction sequence 29 (genes listed for only part of it)]
1) D-Glucose 1-phosphate <=> UDP-glucose. UTP + D-Glucose 1-phosphate <=> Diphosphate + UDP-glucose (R00289, EC 2.7.7.9). Catalysed by UTP--glucose-1-phosphate uridylyltransferase: Clole_3827.
2) UDP-glucose <=> Amylose. Reaction R00292. No gene is listed for this step.
3) From the substrate of step 1: D-Glucose 1-phosphate <=> ADP-glucose. ATP + D-Glucose 1-phosphate <=> Diphosphate + ADP-glucose (R00948, EC 2.7.7.27). Catalysed by glucose-1-phosphate adenylyltransferase: Clole_1097, Clole_1098.
4) ADP-glucose <=> Amylose. ADP-glucose + Amylose <=> ADP + Amylose (R02421, EC 2.4.1.21). Catalysed by starch synthase: Clole_1067, Clole_3133.
5) Amylose <=> Starch (R02110, EC 2.4.1.18). Catalysed by 1,4-alpha-glucan branching enzyme: Clole_2476.

[Reaction sequence 30]
1) 5-(2-Hydroxyethyl)-4-methylthiazole <=> 4-Methyl-5-(2-phosphooxyethyl)thiazole. ATP + 5-(2-Hydroxyethyl)-4-methylthiazole <=> ADP + 4-Methyl-5-(2-phosphooxyethyl)thiazole (R04448, EC 2.7.1.50). Catalysed by hydroxyethylthiazole kinase: Clole_3148.
2) New starting compound: 4-Amino-5-hydroxymethyl-2-methylpyrimidine <=> 4-Amino-2-methyl-5-(phosphooxymethyl)pyrimidine. ATP + 4-Amino-5-hydroxymethyl-2-methylpyrimidine <=> ADP + 4-Amino-2-methyl-5-(phosphooxymethyl)pyrimidine (R03471, EC 2.7.1.49). Catalysed by hydroxymethylpyrimidine/phosphomethylpyrimidine kinase: Clole_3146.
3) 4-Amino-2-methyl-5-(phosphooxymethyl)pyrimidine <=> 4-Amino-5-hydroxymethyl-2-methylpyrimidine diphosphate. ATP + 4-Amino-2-methyl-5-(phosphooxymethyl)pyrimidine <=> ADP + 4-Amino-5-hydroxymethyl-2-methylpyrimidine diphosphate (R04509, EC 2.7.4.7). Catalysed by hydroxymethylpyrimidine/phosphomethylpyrimidine kinase: Clole_3146.
4) 4-Amino-5-hydroxymethyl-2-methylpyrimidine diphosphate + 4-Methyl-5-(2-phosphooxyethyl)thiazole <=> Thiamin monophosphate. 4-Amino-5-hydroxymethyl-2-methylpyrimidine diphosphate + 4-Methyl-5-(2-phosphooxyethyl)thiazole <=> Diphosphate + Thiamin monophosphate (R03223, EC 2.5.1.3). Catalysed by thiamine-phosphate pyrophosphorylase: Clole_3147.

[Reaction sequence 31]
1) 3-Phospho-D-glycerate <=> 3-Phosphonooxypyruvate. 3-Phospho-D-glycerate + NAD+ <=> 3-Phosphonooxypyruvate + NADH + H+ (R01513, EC 1.1.1.95). Catalysed by D-3-phosphoglycerate dehydrogenase / 2-oxoglutarate reductase: Clole_2083.
2) 3-Phosphonooxypyruvate <=> O-Phospho-L-serine. O-Phospho-L-serine + 2-Oxoglutarate <=> 3-Phosphonooxypyruvate + L-Glutamate (R04173, EC 2.6.1.52). Catalysed by phosphoserine aminotransferase: Clole_2082.
3) O-Phospho-L-serine <=> L-Serine. O-Phospho-L-serine + H2O <=> L-Serine + Orthophosphate (R00582, EC 3.1.3.3). Catalysed by phosphoserine phosphatase: Clole_3957.

[Reaction sequence 32]
1) L-Glutamate <=> L-Glutamyl 5-phosphate. ATP + L-Glutamate <=> ADP + L-Glutamyl 5-phosphate (R00239, EC 2.7.2.11). Catalysed by glutamate 5-kinase: Clole_2383.
2) L-Glutamyl 5-phosphate <=> L-Glutamate 5-semialdehyde. L-Glutamate 5-semialdehyde + Orthophosphate + NADP+ <=> L-Glutamyl 5-phosphate + NADPH + H+ (R03313, EC 1.2.1.41). Catalysed by glutamate-5-semialdehyde dehydrogenase: Clole_2984.
3) L-Glutamate 5-semialdehyde <=> (S)-1-Pyrroline-5-carboxylate. L-Glutamate 5-semialdehyde <=> (S)-1-Pyrroline-5-carboxylate + H2O (R03314). Non-enzymatic.
4) (S)-1-Pyrroline-5-carboxylate <=> L-Proline. L-Proline + NADP+ <=> (S)-1-Pyrroline-5-carboxylate + NADPH + H+ (R01251, EC 1.5.1.2). Catalysed by pyrroline-5-carboxylate reductase: Clole_1602.

[Reaction sequence 33]
1) Carbamoyl phosphate + L-Ornithine <=> L-Citrulline. Carbamoyl phosphate + L-Ornithine <=> Orthophosphate + L-Citrulline (R01398, EC 2.1.3.3). Catalysed by ornithine carbamoyltransferase: Clole_2081.
2) L-Citrulline + L-Aspartate <=> N-(L-Arginino)succinate. ATP + L-Citrulline + L-Aspartate <=> AMP + Diphosphate + N-(L-Arginino)succinate (R01954, EC 6.3.4.5). Catalysed by argininosuccinate synthase: Clole_2472.
3) N-(L-Arginino)succinate <=> L-Arginine + Fumarate. N-(L-Arginino)succinate <=> Fumarate + L-Arginine (R01086, EC 4.3.2.1). Catalysed by argininosuccinate lyase: Clole_2473.

[Reaction sequence 34]
1) UDP-N,N'-diacetylbacillosamine <=> 2,4-Diacetamido-2,4,6-trideoxy-D-mannopyranose. UDP-N,N'-diacetylbacillosamine + H2O <=> UDP + 2,4-Diacetamido-2,4,6-trideoxy-D-mannopyranose (R10187, EC 3.2.1.184). Catalysed by GDP/UDP-N,N'-diacetylbacillosamine 2-epimerase (hydrolysing): Clole_3571.
2) 2,4-Diacetamido-2,4,6-trideoxy-D-mannopyranose <=> N,N'-Diacetyllegionaminate. 2,4-Diacetamido-2,4,6-trideoxy-D-mannopyranose + Phosphoenolpyruvate + H2O <=> N,N'-Diacetyllegionaminate + Orthophosphate (R10304, EC 2.5.1.101). Catalysed by N,N'-diacetyllegionaminate synthase: Clole_3572.
3) N,N'-Diacetyllegionaminate <=> CMP-N,N'-diacetyllegionaminate. CTP + N,N'-Diacetyllegionaminate <=> CMP-N,N'-diacetyllegionaminate + Diphosphate (R10182, EC 2.7.7.82). Catalysed by CMP-N,N'-diacetyllegionaminic acid synthase: Clole_3570.

[Reaction sequence 35]
1) GDP-mannose <=> GDP-4-dehydro-6-deoxy-D-mannose. GDP-mannose <=> GDP-4-dehydro-6-deoxy-D-mannose + H2O (R00888, EC 4.2.1.47). Catalysed by GDPmannose 4,6-dehydratase: Clole_3816.
2) GDP-4-dehydro-6-deoxy-D-mannose <=> GDP-6-deoxy-D-mannose. GDP-6-deoxy-D-mannose + NAD+ <=> GDP-4-dehydro-6-deoxy-D-mannose + NADH + H+ (R03397, EC 1.1.1.281). Catalysed by GDP-4-dehydro-6-deoxy-D-mannose reductase: Clole_3815. Alternatively: GDP-6-deoxy-D-mannose + NADP+ <=> GDP-4-dehydro-6-deoxy-D-mannose + NADPH + H+ (R03399, EC 1.1.1.281). Catalysed by GDP-4-dehydro-6-deoxy-D-mannose reductase: Clole_3815.

[Reaction sequence 36]
1) L-Serine <=> O-Acetyl-L-serine. L-Serine + Acetyl-CoA <=> O-Acetyl-L-serine + CoA (R00586, EC 2.3.1.30). Catalysed by serine O-acetyltransferase: Clole_1347, Clole_1507.
2) O-Acetyl-L-serine + Hydrogen sulfide <=> L-Cysteine. O-Acetyl-L-serine + Hydrogen sulfide <=> L-Cysteine + Acetate (R00897, EC 2.5.1.47). Catalysed by cysteine synthase: Clole_1506, Clole_1686, Clole_4171.

[Reaction sequence 37]
1) Acetyl-CoA <=> Acetyl phosphate. Acetyl-CoA + Orthophosphate <=> CoA + Acetyl phosphate (R00230, EC 2.3.1.8). Catalysed by phosphate acetyltransferase: Clole_2316.
2) Acetyl phosphate <=> Acetate. ATP + Acetate <=> ADP + Acetyl phosphate (R00315, EC 2.7.2.1). Catalysed by acetate kinase: Clole_2315.

[Reaction sequence 38]
1) Starch <=> D-Glucose 1-phosphate. Starch + Orthophosphate <=> Amylose + D-Glucose 1-phosphate (R02111, EC 2.4.1.1). Catalysed by glycogen phosphorylase: Clole_3679, Clole_3837; 4-alpha-glucanotransferase: Clole_3838; pullulanase: Clole_1801, Clole_2943.
2) D-Glucose 1-phosphate <=> D-Glucose 6-phosphate (R08639, EC 5.4.2.2). Catalysed by phosphoglucomutase: Clole_4133.

[Reaction sequence 39 (genes listed for only part of it)]
1) GTP <=> 2,5-Diamino-6-(5-phospho-D-ribosylamino)pyrimidin-4(3H)-one. GTP + 4 H2O <=> Formate + 2,5-Diamino-6-(5-phospho-D-ribosylamino)pyrimidin-4(3H)-one + 2 Orthophosphate (R00425, EC 3.5.4.25). Catalysed by 3,4-dihydroxy 2-butanone 4-phosphate synthase / GTP cyclohydrolase II: Clole_2715.
2) 2,5-Diamino-6-(5-phospho-D-ribosylamino)pyrimidin-4(3H)-one <=> 5-Amino-6-(5'-phosphoribosylamino)uracil. 2,5-Diamino-6-(5-phospho-D-ribosylamino)pyrimidin-4(3H)-one + H2O <=> 5-Amino-6-(5'-phosphoribosylamino)uracil + Ammonia (R03459, EC 3.5.4.26). Catalysed by diaminohydroxyphosphoribosylaminopyrimidine deaminase / 5-amino-6-(5-phosphoribosylamino)uracil reductase: Clole_2717.
3) 5-Amino-6-(5'-phosphoribosylamino)uracil <=> 5-Amino-6-(5'-phospho-D-ribitylamino)uracil. 5-Amino-6-(5'-phospho-D-ribitylamino)uracil + NADP+ <=> 5-Amino-6-(5'-phosphoribosylamino)uracil + NADPH + H+ (R03458, EC 1.1.1.193). Catalysed by diaminohydroxyphosphoribosylaminopyrimidine deaminase / 5-amino-6-(5-phosphoribosylamino)uracil reductase: Clole_2717.
4) 5-Amino-6-(5'-phospho-D-ribitylamino)uracil <=> 5-Amino-6-(1-D-ribitylamino)uracil. Reaction R07280. No gene is listed for this step.
5) New starting compound: D-Ribulose 5-phosphate <=> L-3,4-Dihydroxybutan-2-one 4-phosphate. D-Ribulose 5-phosphate <=> L-3,4-Dihydroxybutan-2-one 4-phosphate + Formate (R07281, EC 4.1.99.12). Catalysed by 3,4-dihydroxy 2-butanone 4-phosphate synthase / GTP cyclohydrolase II: Clole_2715.
6) 5-Amino-6-(1-D-ribitylamino)uracil + L-3,4-Dihydroxybutan-2-one 4-phosphate <=> 6,7-Dimethyl-8-(D-ribityl)lumazine. 5-Amino-6-(1-D-ribitylamino)uracil + L-3,4-Dihydroxybutan-2-one 4-phosphate <=> 6,7-Dimethyl-8-(D-ribityl)lumazine + 2 H2O + Orthophosphate (R04457, EC 2.5.1.78). Catalysed by 6,7-dimethyl-8-ribityllumazine synthase: Clole_2714.
7) 6,7-Dimethyl-8-(D-ribityl)lumazine <=> Riboflavin. 2 6,7-Dimethyl-8-(D-ribityl)lumazine <=> Riboflavin + 5-Amino-6-(1-D-ribitylamino)uracil (R00066, EC 2.5.1.9). Catalysed by riboflavin synthase: Clole_2716.
8) Riboflavin <=> FMN. ATP + Riboflavin <=> ADP + FMN (R00549, EC 2.7.1.26). Catalysed by riboflavin kinase / FMN adenylyltransferase: Clole_2411.
9) FMN <=> FAD. ATP + FMN <=> Diphosphate + FAD (R00161, EC 2.7.7.2). Catalysed by riboflavin kinase / FMN adenylyltransferase: Clole_2411.

[Reaction sequence 40 (genes listed for only part of it)]
1) L-Aspartate <=> 4-Phospho-L-aspartate. Reaction R00480 (Clole_1612, Clole_2153), as in step 1 of reaction sequence 7.
2) 4-Phospho-L-aspartate <=> L-Aspartate 4-semialdehyde. Reaction R02291 (Clole_0587, Clole_4226), as in step 2 of reaction sequence 7.
3) L-Aspartate 4-semialdehyde <=> L-Homoserine. Reaction R01773 (Clole_1610), as in step 3 of reaction sequence 13. Alternatively: Reaction R01775 (Clole_1610), as in step 3 of reaction sequence 13.
4) L-Homoserine <=> O-Succinyl-L-homoserine. Succinyl-CoA + L-Homoserine <=> CoA + O-Succinyl-L-homoserine (R01777, EC 2.3.1.46). Catalysed by homoserine O-succinyltransferase/O-acetyltransferase: Clole_2882.
5) O-Succinyl-L-homoserine <=> L-Cystathionine. Reaction R03260. No gene is listed for this step.
6) From the product of step 3: L-Homoserine <=> O-Phospho-L-homoserine. Reaction R01771 (Clole_1613), as in step 4 of reaction sequence 13.
7) O-Phospho-L-homoserine <=> L-Cystathionine. Reaction R13363. No gene is listed for this step.
8) L-Cystathionine <=> L-Homocysteine. L-Cystathionine + H2O <=> L-Homocysteine + Ammonia + Pyruvate (R01286, EC 4.4.1.13). Catalysed by cysteine-S-conjugate beta-lyase: Clole_4170; cysteine-S-conjugate beta-lyase: Clole_0470.
9) L-Homocysteine <=> L-Methionine. 5-Methyltetrahydrofolate + L-Homocysteine <=> Tetrahydrofolate + L-Methionine (R00946, EC 2.1.1.13). Catalysed by 5-methyltetrahydrofolate--homocysteine methyltransferase: Clole_2700, Clole_3632.

This pathway is Metabolic pathways - Cellulosilyticum lentocellum.
KEGG pathway cle01100
